A KEGG organism pathway
Organism: Azoarcus sp. CIB (Prokaryotes > Bacteria > Betaproteobacteria > Azoarcus)
Projected from a reference pathway through KEGG orthologs, so not all of it need apply to this organism.

## Genes
AzCIB_2065: transcription-repair coupling factor [K03723; EC 5.6.2.4]
AzCIB_0027: excinuclease ABC subunit A [K03701]
AzCIB_4009: excinuclease ABC subunit A [K03701]
AzCIB_2813: excinuclease ABC subunit B [K03702]
AzCIB_2781: excinuclease ABC subunit C [K03703]
AzCIB_1922: UvrD/REP helicase [K03657; EC 5.6.2.4]
AzCIB_3213: DNA-dependent helicase II [K03657; EC 5.6.2.4]
AzCIB_0490: DNA polymerase I [K02335; EC 2.7.7.7]
AzCIB_2756: NAD-dependent DNA ligase [K01972; EC 6.5.1.2]

The pathway described above: Nucleotide excision repair - Azoarcus sp. CIB
KEGG pathway azi03420
Class: Genetic Information Processing > Replication and repair

Nucleotide excision repair (NER) is a mechanism to recognize and repair bulky DNA damage caused by compounds, environmental carcinogens, and exposure to UV-light. In humans hereditary defects in the NER pathway are linked to at least three diseases: xeroderma pigmentosum (XP), Cockayne syndrome (CS), and trichothiodystrophy (TTD). The repair of damaged DNA involves at least 30 polypeptides within two different sub-pathways of NER known as transcription-coupled repair (TCR-NER) and global genome repair (GGR-NER). TCR refers to the expedited repair of lesions located in the actively transcribed strand of genes by RNA polymerase II (RNAP II). In GGR-NER the first step of damage recognition involves XPC-hHR23B complex together with XPE complex (in prokaryotes, uvrAB complex). The following steps of GGR-NER and TCR-NER are similar.
